Path2Models BMID000000140640: D-Alanine metabolism
Organism: Isosphaera pallida (strain ATCC 43644 / DSM 9630 / IS1B)
2 reactions and 2 genes.
The model assigns no subsystems; reactions are grouped by the KEGG pathway of their KEGG reaction, so a group may be only a fragment of its pathway. Arrows are two-way because the pipeline did not curate directions.

reaction | equation | compartment | EC | gene rule | PMID
MNXR614_i: D-alanine:D-alanine ligase (ADP-forming) | H(+) + D-alanyl-D-alanine + ADP + phosphate ⇌ 2 D-alanine zwitterion + ATP | intracellular | 6.3.2.4 | Isop_3171 | -
MNXR629_i: D-Alanine:2-oxoglutarate aminotransferase | pyruvate + D-glutamate ⇌ D-alanine zwitterion + 2-oxoglutarate | intracellular | 2.6.1.21 | Isop_0458 | -

Genes: Isop_3171, Isop_0458